One subsystem of KBase model GCF_000008305.1, a genome-scale metabolic model of Mesoplasma florum L1: 9 reactions and 2 genes.
The model file names no subsystems; reactions are grouped by the subsystem or pathway that their identifiers have in BiGG, VMH, KEGG or MetaCyc, so a group may be only a fragment of its pathway.

reaction | equation | compartment | EC | gene rule | PMID
GTP 7,8-8,9-dihydrolase (diphosphate-forming) | 3 H2O + GTP -> PPi + Formate + 3 H+ + 2,5-Diamino-6-(5'-phosphoribosylamino)-4-pyrimidineone | cytosol | 3.5.4.25 | - | -
2,5-Diamino-6-hydroxy-4-(5-phosphoribosylamino)-pyrimidine 2-aminohydrolase | H2O + H+ + 2,5-Diamino-6-(5'-phosphoribosylamino)-4-pyrimidineone -> NH3 + 5-Amino-6--5-phosphoribosylaminouracil | cytosol | 3.5.4.26 | - | -
5-amino-6-(5-phosphoribitylamino)uracil:NADP+ 1'-oxidoreductase | NADPH + H+ + 5-Amino-6--5-phosphoribosylaminouracil -> NADP + 5-Amino-6--5-phosphoribitylaminouracil | cytosol | 1.1.1.193 | - | -
pyrimidine phosphatase | H2O + 5-Amino-6--5-phosphoribitylaminouracil -> Phosphate + 4--1-D-Ribitylamino-5-aminouracil | cytosol | 3.1.3.-, 3.1.3.104 | - | -
5-amino-6-(D-ribitylamino)uracil butanedionetransferase | 4--1-D-Ribitylamino-5-aminouracil + 3-4-dihydroxy-2-butanone4-phosphate -> 2 H2O + Phosphate + H+ + 6-7-Dimethyl-8--1-D-ribityllumazine | cytosol | 2.5.1.78 | - | -
6,7-Dimethyl-8-(1-D-ribityl)lumazine:6,7-dimethyl-8-(1-D-ribityl)lumazine 2,3-butanediyltransferase | H+ + 2 6-7-Dimethyl-8--1-D-ribityllumazine -> Riboflavin + 4--1-D-Ribitylamino-5-aminouracil | cytosol | 2.5.1.9 | - | -
ATP:riboflavin 5'-phosphotransferase | ATP + Riboflavin <-> ADP + FMN + H+ | cytosol | 2.7.1.26 | MFL_RS01745 [Mfl334] and MFL_RS01485 [Mfl283] | -
ATP:FMN adenylyltransferase | ATP + FMN -> PPi + FAD | cytosol | 2.7.7.2 | MFL_RS01745 [Mfl334] and MFL_RS01485 [Mfl283] | -
D-ribulose 5-phosphate formate-lyase (L-3,4-dihydroxybutan-2-one 4-phosphate-forming) | D-Ribulose5-phosphate -> Formate + H+ + 3-4-dihydroxy-2-butanone4-phosphate | cytosol | 4.1.99.12 | - | -

Genes: MFL_RS01745, MFL_RS01485

Subsystem: Riboflavin metabolism